One subsystem of Path2Models BMID000000141029, a genome-scale metabolic model of Burkholderia pseudomallei (strain 1710b): 31 reactions and 62 genes.
The model assigns no subsystems; reactions are grouped by the KEGG pathway of their KEGG reaction, so a group may be only a fragment of its pathway. Arrows are two-way because the pipeline did not curate directions.

- H2O + D-glyceraldehyde 3-phosphate + L-tryptophan zwitterion <=> L-serine + (1S,2R)-1-C-(indol-3-yl)glycerol 3-phosphate(2-) in the intracellular. L-serine hydro-lyase [adding 1-C-(indol-3-yl)glycerol 3-phosphate; L-tryptophan and glyceraldehyde-3-phosphate-forming] (EC 4.2.1.20), encoded by BURPS1710b_A0767 or BURPS1710b_A0769 or MetaCyc_GBYB_4565_MONOMER or MetaCyc_GBYB_4567_MONOMER. KEGG R02722.
- indole + D-glyceraldehyde 3-phosphate <=> (1S,2R)-1-C-(indol-3-yl)glycerol 3-phosphate(2-) in the intracellular. (1S,2R)-1-C-(indol-3-yl)glycerol 3-phosphate D-glyceraldehyde-3-phosphate-lyase (EC 4.1.2.8, 4.2.1.20), encoded by BURPS1710b_A0767 or MetaCyc_GBYB_4565_MONOMER or MetaCyc_GBYB_4567_MONOMER. KEGG R02340.
- H(+) + 1-(2-carboxylatophenylamino)-1-deoxy-D-ribulose 5-phosphate(3-) <=> CO(2) + H2O + (1S,2R)-1-C-(indol-3-yl)glycerol 3-phosphate(2-) in the intracellular. 1-(2-Carboxyphenylamino)-1-deoxy-D-ribulose-5-phosphate carboxy-lyase(cyclizing) (EC 4.1.1.48), encoded by BURPS1710b_3578 or MetaCyc_GBYB_3578_MONOMER. KEGG R03508.
- H(+) + prephenate <=> CO(2) + H2O + keto-phenylpyruvate in the intracellular. prephenate hydro-lyase (decarboxylating; phenylpyruvate-forming) (EC 1.3.1.12, 4.2.1.51, 4.2.1.91), encoded by BURPS1710b_0172 or BURPS1710b_2997 or MetaCyc_GBYB_172_MONOMER or MetaCyc_GBYB_2997_MONOMER. KEGG R01373.
- H(+) + L-arogenate(1-) <=> CO(2) + H2O + L-phenylalanine in the intracellular. L-arogenate hydro-lyase (decarboxylating; L-phenylalanine-forming) (EC 4.2.1.51, 4.2.1.91), encoded by BURPS1710b_0172 or BURPS1710b_2997. KEGG R00691.
- prephenate + NAD(+) <=> NADH(2-) + CO(2) + 3-(4-hydroxyphenyl)pyruvate in the intracellular. Prephenate:NAD+ oxidoreductase(decarboxylating) (EC 1.3.1.12, 1.3.1.43, 1.3.1.52), encoded by MetaCyc_GBYB_2996_MONOMER. KEGG R01728.
- 2-oxoglutarate + L-tyrosine zwitterion <=> 3-(4-hydroxyphenyl)pyruvate + L-glutamate in the intracellular. L-tyrosine:2-oxoglutarate aminotransferase (EC 2.6.1.1, 2.6.1.5, 2.6.1.57, 2.6.1.9), encoded by BURPS1710b_0750 or BURPS1710b_2149 or BURPS1710b_3692 or BURPS1710b_A1321 or BURPS1710b_A1919 or BURPS1710b_A2395 or MetaCyc_GBYB_2149_MONOMER or MetaCyc_GBYB_5119_MONOMER or MetaCyc_GBYB_5717_MONOMER or MetaCyc_GBYB_6193_MONOMER. KEGG R00734.
- H(+) + H2O + dioxygen + L-tyrosine zwitterion <=> H(+) + NH4(+) + 3-(4-hydroxyphenyl)pyruvate + hydrogen peroxide in the intracellular. L-Tyrosine:oxygen oxidoreductase (deaminating) (EC 1.4.3.2), encoded by BURPS1710b_0750 or BURPS1710b_2149 or BURPS1710b_3692 or BURPS1710b_A1321 or BURPS1710b_A1919 or BURPS1710b_A2395. KEGG R00729.
- pyruvate + L-tyrosine zwitterion <=> 3-(4-hydroxyphenyl)pyruvate + L-alanine zwitterion in the intracellular. L-tyrosine:pyruvate aminotransferase (EC 2.6.1.58), encoded by BURPS1710b_0750 or BURPS1710b_2149 or BURPS1710b_3692 or BURPS1710b_A1321 or BURPS1710b_A1919 or BURPS1710b_A2395. KEGG R09254.
- pyruvate + L-phenylalanine <=> keto-phenylpyruvate + L-alanine zwitterion in the intracellular. L-phenylalanine:pyruvate aminotransferase (EC 2.6.1.58), encoded by BURPS1710b_0750 or BURPS1710b_2149 or BURPS1710b_3692 or BURPS1710b_A1321 or BURPS1710b_A1919 or BURPS1710b_A2395. KEGG R00692.
- 2-oxoglutarate + L-phenylalanine <=> keto-phenylpyruvate + L-glutamate in the intracellular. L-Phenylalanine:2-oxoglutarate aminotransferase (EC 2.6.1.1, 2.6.1.24, 2.6.1.42, 2.6.1.5, 2.6.1.57, 2.6.1.58, 2.6.1.60, 2.6.1.7, 2.6.1.9), encoded by BURPS1710b_A1321 or BURPS1710b_A1919 or BURPS1710b_A2395 or BURPS1710b_0750 or BURPS1710b_2149 or BURPS1710b_3692 or MetaCyc_GBYB_3104_MONOMER or MetaCyc_GBYB_5119_MONOMER or MetaCyc_GBYB_5717_MONOMER or MetaCyc_GBYB_6193_MONOMER. KEGG R00694.
- H(+) + anthranilate + pyruvate + L-glutamate <=> chorismate(2-) + L-glutamine zwitterion in the intracellular. Chorismate pyruvate-lyase (amino-accepting) (EC 4.1.3.27), encoded by BURPS1710b_3575 or BURPS1710b_3576 or MetaCyc_GBYB_5013_MONOMER or MetaCyc_GBYB_1319_MONOMER or MetaCyc_GBYB_5821_MONOMER or MetaCyc_GBYB_2789_MONOMER or MetaCyc_GBYB_3575_MONOMER or MetaCyc_GBYB_3576_MONOMER. KEGG R00986.
- chorismate(2-) + phosphate <=> 5-O-(1-carboxylatovinyl)-3-phosphonatoshikimate in the intracellular. 5-O-(1-Carboxyvinyl)-3-phosphoshikimate phosphate-lyase (chorismate-forming) (EC 4.2.3.5), encoded by BURPS1710b_1867 or MetaCyc_GBYB_1867_MONOMER. KEGG R01714.
- 3-phosphoshikimate + phosphoenolpyruvate <=> 5-O-(1-carboxylatovinyl)-3-phosphonatoshikimate + phosphate in the intracellular. Phosphoenolpyruvate:3-phosphoshikimate 5-O-(1-carboxyvinyl)-transferase (EC 2.5.1.19), encoded by BURPS1710b_0902 or BURPS1710b_0903 or BURPS1710b_2996 or MetaCyc_GBYB_902_MONOMER or MetaCyc_GBYB_903_MONOMER. KEGG R03460.
- H(+) + anthranilate + H2O + pyruvate <=> NH4(+) + chorismate(2-) in the intracellular. chorismate pyruvate-lyase (amino-accepting; anthranilate-forming) (EC 4.1.3.27), encoded by BURPS1710b_3575 or BURPS1710b_3576. KEGG R00985.
- chorismate(2-) <=> prephenate in the intracellular. Chorismate pyruvatemutase (EC 5.4.99.5), encoded by BURPS1710b_2997 or BURPS1710b_3039 or MetaCyc_GBYB_3039_MONOMER. KEGG R01715.
- oxaloacetate + L-arogenate(1-) <=> L-aspartate(1-) + prephenate in the intracellular. L-arogenate:2-oxoglutarate aminotransferase (EC 2.6.1.57, 2.6.1.78), encoded by BURPS1710b_A1321 or BURPS1710b_A1919 or BURPS1710b_A2395. KEGG R01731.
- 2-oxoglutarate + L-arogenate(1-) <=> prephenate + L-glutamate in the intracellular. L-arogenate:2-oxoglutarate aminotransferase (EC 2.6.1.79), encoded by BURPS1710b_A1321 or BURPS1710b_A1919 or BURPS1710b_A2395. KEGG R07276.
- H2O + NAD(+) + L-phenylalanine <=> H(+) + NADH(2-) + NH4(+) + keto-phenylpyruvate in the intracellular. L-phenylalanine:NAD+ oxidoreductase (deaminating) (EC 1.4.1.20, 1.4.1.9), encoded by BURPS1710b_0750 or BURPS1710b_2149 or BURPS1710b_3692 or BURPS1710b_A1321 or BURPS1710b_A1919 or BURPS1710b_A2395. KEGG R00688.
- H(+) + NADH(2-) + 3-Dehydroshikimate <=> shikimate + NAD(+) in the intracellular. shikimate:NAD+ 3-oxidoreductase (EC 1.1.1.-, 1.1.1.25, 1.1.1.282), encoded by BURPS1710b_3493 or BURPS1710b_A1897. KEGG R06847.
- H(+) + 3-phosphoshikimate + ADP <=> ATP + shikimate in the intracellular. ATP:shikimate 3-phosphotransferase (EC 2.7.1.71), encoded by BURPS1710b_3729 or MetaCyc_GBYB_2268_MONOMER or MetaCyc_GBYB_3439_MONOMER or MetaCyc_GBYB_3728_MONOMER. KEGG R02412.
- H(+) + NADPH + 3-Dehydroshikimate <=> NADP(+) + shikimate in the intracellular. Shikimate:NADP+ 3-oxidoreductase (EC 1.1.1.25, 1.1.1.282), encoded by BURPS1710b_3493 or BURPS1710b_A1897 or MetaCyc_GBYB_3493_MONOMER or MetaCyc_GBYB_5695_MONOMER. KEGG R02413.
- 3-Dehydroshikimate + pyrroloquinoline quinol(3-) <=> pyrroloquinoline quinone + shikimate in the intracellular. Shikimate:pyrroloquinoline-quinone 3-oxidoreductase (EC 1.1.5.8, 1.1.99.25), encoded by BURPS1710b_3493 or BURPS1710b_A1897. KEGG R02415.
- H2O + dioxygen + L-phenylalanine <=> NH4(+) + keto-phenylpyruvate + hydrogen peroxide in the intracellular. L-Phenylalanine:oxygen oxidoreductase (deaminating) (EC 1.4.3.2), encoded by BURPS1710b_0750 or BURPS1710b_2149 or BURPS1710b_3692 or BURPS1710b_A1321 or BURPS1710b_A1919 or BURPS1710b_A2395. KEGG R00689.
- 5,6,7,8-tetrahydrobiopterin + dioxygen + L-phenylalanine <=> H2O + D-erythro-7,8-dihydrobiopterin + L-tyrosine zwitterion in the intracellular. L-Phenylalanine,tetrahydrobiopterin:oxygen oxidoreductase (4-hydroxylating) (EC 1.14.16.1), encoded by BURPS1710b_0206. KEGG R01795.
- H2O + L-tryptophan zwitterion <=> indole + L-serine in the intracellular. L-serine hydro-lyase (adding indole; L-tryptophan-forming) (EC 4.2.1.122, 4.2.1.20), encoded by BURPS1710b_A0769 or BURPS1710b_A0767 or MetaCyc_GBYB_4565_MONOMER or MetaCyc_GBYB_4567_MONOMER. KEGG R00674.
- H2O + D-erythrose 4-phosphate(2-) + phosphoenolpyruvate <=> 7-phospho-2-dehydro-3-deoxy-D-arabino-heptonate + phosphate in the intracellular. Phosphoenolpyruvate:D-erythrose-4-phosphate C-(1-carboxyvinyl)transferase (phosphate hydrolysing, 2-carboxy-2-oxoethyl-forming) (EC 2.5.1.54, 4.1.2.15), encoded by BURPS1710b_3336 or BURPS1710b_A0312 or MetaCyc_GBYB_4110_MONOMER or MetaCyc_GBYB_3336_MONOMER. KEGG R01826.
- (-)-3-dehydroquinate + phosphate <=> 7-phospho-2-dehydro-3-deoxy-D-arabino-heptonate in the intracellular. 2-Dehydro-3-deoxy-D-arabino-heptonate 7-phosphate phosphate-lyase (cyclyzing) (EC 4.2.3.4, 4.6.1.3), encoded by BURPS1710b_3728 or MetaCyc_GBYB_3727_MONOMER. KEGG R03083.
- anthranilate + 5-phosphoribosyl diphosphate <=> diphosphate(3-) + N-(5-phosphonato-beta-D-ribosyl)anthranilate in the intracellular. N-(5-Phospho-D-ribosyl)anthranilate:pyrophosphate phosphoribosyl-transferase (EC 2.4.2.18), encoded by BURPS1710b_3577 or MetaCyc_GBYB_3577_MONOMER. KEGG R01073.
- N-(5-phosphonato-beta-D-ribosyl)anthranilate <=> 1-(2-carboxylatophenylamino)-1-deoxy-D-ribulose 5-phosphate(3-) in the intracellular. N-(5-Phospho-beta-D-ribosyl)anthranilate ketol-isomerase (EC 5.3.1.24), encoded by BURPS1710b_A0770 or MetaCyc_GBYB_4568_MONOMER. KEGG R03509.
- H2O + 3-Dehydroshikimate <=> (-)-3-dehydroquinate in the intracellular. 3-Dehydroquinate hydro-lyase (EC 4.2.1.10), encoded by BURPS1710b_3499 or BURPS1710b_A1896 or MetaCyc_GBYB_5694_MONOMER or MetaCyc_GBYB_3499_MONOMER. KEGG R03084.

Genes: BURPS1710b_A0767, BURPS1710b_A0769, MetaCyc_GBYB_4565_MONOMER, MetaCyc_GBYB_4567_MONOMER, BURPS1710b_0750, BURPS1710b_2149, BURPS1710b_3692, BURPS1710b_A1321, BURPS1710b_A1919, BURPS1710b_A2395, MetaCyc_GBYB_2149_MONOMER, MetaCyc_GBYB_5119_MONOMER, MetaCyc_GBYB_5717_MONOMER, MetaCyc_GBYB_6193_MONOMER, MetaCyc_GBYB_3104_MONOMER, BURPS1710b_0206, BURPS1710b_3336, BURPS1710b_A0312, MetaCyc_GBYB_4110_MONOMER, MetaCyc_GBYB_3336_MONOMER, BURPS1710b_1867, MetaCyc_GBYB_1867_MONOMER, BURPS1710b_3578, MetaCyc_GBYB_3578_MONOMER, BURPS1710b_A0770, MetaCyc_GBYB_4568_MONOMER, BURPS1710b_3577, MetaCyc_GBYB_3577_MONOMER, BURPS1710b_3575, BURPS1710b_3576, MetaCyc_GBYB_5013_MONOMER, MetaCyc_GBYB_1319_MONOMER, MetaCyc_GBYB_5821_MONOMER, MetaCyc_GBYB_2789_MONOMER, MetaCyc_GBYB_3575_MONOMER, MetaCyc_GBYB_3576_MONOMER, BURPS1710b_2997, BURPS1710b_3039, MetaCyc_GBYB_3039_MONOMER, BURPS1710b_0172, MetaCyc_GBYB_172_MONOMER, MetaCyc_GBYB_2997_MONOMER, BURPS1710b_0902, BURPS1710b_0903, BURPS1710b_2996, MetaCyc_GBYB_902_MONOMER, MetaCyc_GBYB_903_MONOMER, BURPS1710b_3729, MetaCyc_GBYB_2268_MONOMER, MetaCyc_GBYB_3439_MONOMER, MetaCyc_GBYB_3728_MONOMER, BURPS1710b_3493, BURPS1710b_A1897, MetaCyc_GBYB_3493_MONOMER, MetaCyc_GBYB_5695_MONOMER, BURPS1710b_3499, BURPS1710b_A1896, MetaCyc_GBYB_5694_MONOMER, MetaCyc_GBYB_3499_MONOMER, BURPS1710b_3728, MetaCyc_GBYB_3727_MONOMER, MetaCyc_GBYB_2996_MONOMER

Subsystem: Phenylalanine, tyrosine and tryptophan biosynthesis